Cardiolipin Biosynthesis CL(22:5(4Z,7Z,10Z,13Z,16Z)/18:0/16:1(9Z)/22:5(4Z,7Z,10Z,13Z,16Z)) (SMP0238910)

Organism: Homo sapiens
Category: Metabolite Pathway / Metabolic

Description
Cardiolipin (CL) is an important component of the inner mitochondrial membrane where it constitutes about 20% of the total lipid composition. It is essential for the optimal function of numerous enzymes that are involved in mitochondrial energy metabolism (Wikipedia). Cardiolipin biosynthesis occurs mainly in the mitochondria, but there also exists an alternative synthesis route for CDP-diacylglycerol that takes place in the endoplasmic reticulum. This second route may supplement this pathway. All membrane-localized enzymes are coloured dark green in the image. First, dihydroxyacetone phosphate (or glycerone phosphate) from glycolysis is used by the cytosolic enzyme glycerol-3-phosphate dehydrogenase [NAD(+)] to synthesize sn-glycerol 3-phosphate. Second, the mitochondrial outer membrane enzyme glycerol-3-phosphate acyltransferase esterifies an acyl-group to the sn-1 position of sn-glycerol 3-phosphate to form 1-acyl-sn-glycerol 3-phosphate (lysophosphatidic acid or LPA). Third, the enzyme 1-acyl-sn-glycerol-3-phosphate acyltransferase converts LPA into phosphatidic acid (PA or 1,2-diacyl-sn-glycerol 3-phosphate) by esterifying an acyl-group to the sn-2 position of the glycerol backbone. PA is then transferred to the inner mitochondrial membrane to continue cardiolipin synthesis. Fourth, magnesium-dependent phosphatidate cytidylyltransferase catalyzes the conversion of PA into CDP-diacylglycerol. Fifth, CDP-diacylglycerol--glycerol-3-phosphate 3-phosphatidyltransferase synthesizes phosphatidylglycerophosphate (PGP). Sixth, phosphatidylglycerophosphatase and protein-tyrosine phosphatase dephosphorylates PGP to form phosphatidylglycerol (PG). Last, cardiolipin synthase catalyzes the synthesis of cardiolipin by transferring a phosphatidyl group from a second CDP-diacylglycerol to PG. It requires a divalent metal cation cofactor.

Reactions among these elements
1. Dihydroxyacetone phosphate + NADH => Glycerol 3-phosphate + NAD; catalysed by Glycerol-3-phosphate dehydrogenase [NAD(+)], cytoplasmic (GPD1)
2. Osbondoyl-CoA + Glycerol 3-phosphate => Coenzyme A + LysoPA(22:5(4Z,7Z,10Z,13Z,16Z)/0:0); catalysed by Glycerol-3-phosphate acyltransferase (GPAM)
3. LysoPA(22:5(4Z,7Z,10Z,13Z,16Z)/0:0) + Stearoyl-CoA => PA(22:5(4Z,7Z,10Z,13Z,16Z)/18:0) + Coenzyme A; catalysed by 1-Acyl-sn-glycerol-3-phosphate acyltransferase epsilon (AGPAT5)
4. Cytidine triphosphate + PA(22:5(4Z,7Z,10Z,13Z,16Z)/18:0) => Pyrophosphate + CDP-DG(22:5(4Z,7Z,10Z,13Z,16Z)/18:0); catalysed by Phosphatidate cytidylyltransferase 2 (CDS2)
5. CDP-DG(22:5(4Z,7Z,10Z,13Z,16Z)/18:0) + Glycerol 3-phosphate => PGP(22:5(4Z,7Z,10Z,13Z,16Z)/18:0) + Cytidine monophosphate; catalysed by CDP-diacylglycerol--glycerol-3-phosphate 3-phosphatidyltransferase, mitochondrial (PGS1)

Proteins
Glycerol-3-phosphate dehydrogenase [NAD(+)], cytoplasmic (GPD1, P21695); 1-Acyl-sn-glycerol-3-phosphate acyltransferase epsilon (AGPAT5, Q9NUQ2); Phosphatidate cytidylyltransferase 2 (CDS2, O95674); CDP-diacylglycerol--glycerol-3-phosphate 3-phosphatidyltransferase, mitochondrial (PGS1, Q32NB8); Phosphatidylglycerophosphatase and protein-tyrosine phosphatase 1 (PTPMT1, Q8WUK0); Cardiolipin synthase (CRLS1, Q9UJA2); Glycerol-3-phosphate acyltransferase

Genes in the diagram
GPAM

Metabolites
CDP-DG(16:1(9Z)/22:5(4Z,7Z,10Z,13Z,16Z)); CDP-DG(22:5(4Z,7Z,10Z,13Z,16Z)/18:0); Coenzyme A; Cytidine monophosphate; Cytidine triphosphate; Dihydroxyacetone phosphate; Glycerol 3-phosphate; Hydrogen Ion; LysoPA(22:5(4Z,7Z,10Z,13Z,16Z)/0:0); NAD; NADH; Osbondoyl-CoA; PA(22:5(4Z,7Z,10Z,13Z,16Z)/18:0); PG(16:0/16:0); PGP(22:5(4Z,7Z,10Z,13Z,16Z)/18:0); Phosphate; Pyrophosphate; Stearoyl-CoA; Water

References
PMID 16678169, PMID 21173190, PMID 22409430, PMID 18238778, PMID 16460752, PMID 24549054, PMID 7772607, PMID 14702039, PMID 17974005